Lipopolysaccharide biosynthesis in Sutterella wadsworthensis 2 1 59BFAA
Subsystem of AGORA2 Sutterella wadsworthensis 2 1 59BFAA, a genome-scale metabolic model of Sutterella wadsworthensis 2 1 59BFAA, version 2.01. It holds 30 reactions and 26 genes.

1. 3-deoxy-D-manno-octulosonic-acid 8-phosphate synthease, reversible (KDOPSr), EC 2.5.1.55
   D-Arabinose 5-phosphate + Water + Phosphoenolpyruvate <=> 3-Deoxy-D-manno-octulosonate 8-phosphate + hydrogenphosphate  (cytosol)
   Genes: HMPREF9465_RS07780

2. 3-deoxy-manno-octulosonate-8-phosphatase (KDOPP), EC 3.1.3.45
   Water + 3-Deoxy-D-manno-octulosonate 8-phosphate => 3-Deoxy-D-manno-2-octulosonate + hydrogenphosphate  (cytosol)
   Genes: HMPREF9465_RS02850

3. 3-deoxy-manno-octulosonate cytidylyltransferase (KDOCT2), EC 2.7.7.38
   CTP + 3-Deoxy-D-manno-2-octulosonate => CMP-3-deoxy-D-manno-octulosonate + Diphosphate  (cytosol)
   Genes: (HMPREF9465_RS07425 or WP_005435599.1) or (HMPREF9465_RS05630 or WP_005434935.1 or WP_005433724.1 or HMPREF9465_RS02345)

4. 3-deoxy-D-manno-octulosonic acid transferase (CDOSKT), EC 2.4.99.13
   CMP-3-deoxy-D-manno-octulosonate + KDO-lipid IV(A) <=> CMP + proton + KDO(2)-lipid IV(A)  (cytosol)
   Genes: HMPREF9465_RS02660

5. Endotoxin Synthesis (lauroyl transferase) (EDTXS1), EC 2.3.1.-
   Dodecanoyl-ACP (n-C12:0ACP) + KDO(2)-lipid IV(A) => acyl carrier protein + KDO(2)-lipid IV(A) with laurate  (cytosol)
   Genes: HMPREF9465_RS03065 or HMPREF9465_RS03070 or WP_005434029.1

6. Endotoxin Synthesis (myristoyl transferase) (EDTXS2), EC 2.3.1.-
   KDO(2)-lipid IV(A) with laurate + Myristoyl-ACP (n-C14:0ACP) => acyl carrier protein + KDO(2)-lipid (A)  (cytosol)

7. heptosyltransferase I (LPS core synthesis) (HEPT1), EC 2.4.1.-
   ADP-L-glycero-D-manno-heptose + KDO(2)-lipid (A) => ADP + proton + heptosyl-kdo2-lipidA  (cytosol)
   Genes: WP_038006394.1 or HMPREF9465_RS02665

8. heptosyltransferase II (LPS core synthesis) (HEPT2), EC 2.4.1.-
   ADP-L-glycero-D-manno-heptose + heptosyl-kdo2-lipidA => ADP + proton + heptosyl-heptosyl-kdo2-lipidA  (cytosol)
   Genes: HMPREF9465_RS08940

9. LPS heptose kinase I (LPS core synthesis) (HEPK1), EC 2.7.1.166
   ATP + heptosyl-heptosyl-kdo2-lipidA => ADP + proton + phospho-heptosyl-heptosyl-kdo2-lipidA  (cytosol)

10. heptosyltransferase III (LPS core synthesis) (HEPT3), EC 2.4.1.-
   ADP-L-glycero-D-manno-heptose + phospho-heptosyl-heptosyl-kdo2-lipidA => ADP + proton + heptosyl-phospho-heptosyl-heptosyl-kdo2-lipidA  (cytosol)

11. LPS heptose kinase II (LPS core synthesis) (HEPK2), EC 2.7.1.167
   ATP + heptosyl-phospho-heptosyl-heptosyl-kdo2-lipidA => ADP + proton + phospho-heptosyl-phospho-heptosyl-heptosyl-kdo2-lipidA  (cytosol)

12. 3-deoxy-D-manno-octulosonic acid transferase III (LPS core biosynthesis) (MOAT3C), EC 2.4.99.12
   CMP-3-deoxy-D-manno-octulosonate + phospho-heptosyl-phospho-heptosyl-heptosyl-kdo2-lipidA => CMP + proton + kdo-phospho-heptosyl-phospho-heptosyl-heptosyl-kdo2-lipidA  (cytosol)

13. rhamnosyltransferase I (LPS core biosynthesis) (RHAT1), EC 2.4.1.-
   dTDP-L-rhamnose + kdo-phospho-heptosyl-phospho-heptosyl-heptosyl-kdo2-lipidA => dTDP + proton + inner core oligosaccharide lipid A (E coli)  (cytosol)

14. glucosyltransferase I (LPS core synthesis) (GLCTR1), EC 2.4.1.-
   inner core oligosaccharide lipid A (E coli) + UDPglucose => glucosyl-inner core oligosaccharide lipid A + proton + UDP  (cytosol)

15. galactosyltransferase I (LPS core synthesis) (GALT1), EC 2.4.1.-
   glucosyl-inner core oligosaccharide lipid A + UDPglucose => galactosyl-glucosyl-inner core oligosaccharide lipid A + proton + UDP  (cytosol)

16. glucosyltransferase II (LPS core synthesis) (GLCTR2), EC 2.4.1.-
   galactosyl-glucosyl-inner core oligosaccharide lipid A + UDPglucose => glucosyl-galactosyl-glucosyl-inner core oligosaccharide lipid A + proton + UDP  (cytosol)

17. glucosyltransferase III (LPS core synthesis) (GLCTR3), EC 2.4.1.-
   glucosyl-galactosyl-glucosyl-inner core oligosaccharide lipid A + UDPglucose => glucosyl-glucosyl-galactosyl-glucosyl-inner core oligosaccharide lipid A + proton + UDP  (cytosol)

18. heptosyltransferase IV (LPS core synthesis) (HEPT4), EC 2.4.1.56
   ADP-L-glycero-D-manno-heptose + glucosyl-glucosyl-galactosyl-glucosyl-inner core oligosaccharide lipid A => ADP + core oligosaccharide lipid A + proton  (cytosol)

19. 3-deoxy-D-manno-octulosonic acid transferase (MOAT), EC 2.4.99.12
   CMP-3-deoxy-D-manno-octulosonate + 2,3,23-Tetrakis(beta-hydroxymyristoyl)-D-glucosaminyl-1,6-beta-D-glucosamine 1,4-bisphosphate => CMP + proton + KDO-lipid IV(A)  (cytosol)
   Genes: HMPREF9465_RS02660

20. sedoheptulose 7-phosphate isomerase (reversible) (S7PIr), EC 5.3.1.-
   Sedoheptulose 7-phosphate <=> D-Glycero-D-manno-heptose 7-phosphate  (cytosol)

21. D-glycero-D-manno-heptose 7-phosphate kinase (GMHEPK), EC 2.7.1.167, 2.7.7.70
   ATP + D-Glycero-D-manno-heptose 7-phosphate => ADP + D-Glycero-D-manno-heptose 1,7-bisphosphate + proton  (cytosol)

22. D-glycero-D-manno-heptose 1,7-bisphosphate phosphatase (GMHEPPA), EC 3.1.3.82, 3.1.3.83
   D-Glycero-D-manno-heptose 1,7-bisphosphate + Water => D-Glycero-D-manno-heptose 1-phosphate + hydrogenphosphate  (cytosol)
   Genes: HMPREF9465_RS02690

23. D-glycero-D-manno-hepose 1-phosphate adenyltransferase (GMHEPAT), EC 2.7.1.167, 2.7.7.70
   ATP + D-Glycero-D-manno-heptose 1-phosphate + proton => ADP-D-glycero-D-manno-heptose + Diphosphate  (cytosol)

24. ADP-D-glycero-D-manno-heptose epimerase (AGMHE), EC 5.1.3.20
   ADP-D-glycero-D-manno-heptose => ADP-L-glycero-D-manno-heptose  (cytosol)
   Genes: HMPREF9465_RS02685

25. dTDP-4-dehydrorhamnose reductase, reversible (TDPDRRr), EC 1.1.1.133
   dTDP-4-dehydro-6-deoxy-L-mannose(2-) + proton + Nicotinamide adenine dinucleotide phosphate - reduced <=> dTDP-L-rhamnose + Nicotinamide adenine dinucleotide phosphate  (cytosol)
   Genes: HMPREF9465_RS12175 or HMPREF9465_RS12175

26. UDP-3-O-acetylglucosamine deacetylase (UHGADA), EC 3.5.1.108
   Water + UDP-3-O-(3-hydroxytetradecanoyl)-N-acetylglucosamine => Acetate + UDP-3-O-(3-hydroxytetradecanoyl)-D-glucosamine  (cytosol)
   Genes: WP_005436004.1 or HMPREF9465_RS08500

27. UDP-3-O-(3-hydroxymyristoyl)glucosamine acyltransferase (U23GAAT), EC 2.3.1.191
   (R)-3-Hydroxytetradecanoyl-[acyl-carrier protein] + UDP-3-O-(3-hydroxytetradecanoyl)-D-glucosamine => acyl carrier protein + proton + UDP-2,3-bis(3-hydroxytetradecanoyl)glucosamine  (cytosol)
   Genes: HMPREF9465_RS05585

28. Lipid A disaccaride synthase (LPADSS), EC 2.4.1.182
   2,3-Bis(3-hydroxytetradecanoyl)-beta-D-glucosaminyl 1-phosphate + UDP-2,3-bis(3-hydroxytetradecanoyl)glucosamine => proton + Lipid A Disaccharide + UDP  (cytosol)
   Genes: HMPREF9465_RS05565 or WP_005434900.1

29. Tetraacyldisaccharide 4kinase (TDSK), EC 2.7.1.130
   ATP + Lipid A Disaccharide => ADP + proton + 2,3,23-Tetrakis(beta-hydroxymyristoyl)-D-glucosaminyl-1,6-beta-D-glucosamine 1,4-bisphosphate  (cytosol)
   Genes: WP_005435609.1 or HMPREF9465_RS07435

30. UDP-sugar hydrolase (USHD), EC 3.6.1.45
   Water + UDP-2,3-bis(3-hydroxytetradecanoyl)glucosamine => 2 proton + 2,3-Bis(3-hydroxytetradecanoyl)-beta-D-glucosaminyl 1-phosphate + UMP  (cytosol)
   Genes: HMPREF9465_RS09625